AGORA2 Escherichia coli DEC10E: Aminobenzoate degradation
Organism: Escherichia coli DEC10E
6 reactions and 7 genes.

1. 4 hydroxybenzoate carboxy lyase phenol forming
   4-hydroxybenzoate + H+ <=> CO2 + Phenol  (cytosol)
   Genes: BE83_RS01390

2. 4-Nitrophenyl phosphate phosphohydrolase, EC 3.1.3.1, 3.1.3.2, 3.1.3.41
   4-nitrophenyl phosphate(2-) + H2O => H+ + phosphate + 4-Hydroxynitrobenzene, p-Nitrophenol  (cytosol)
   Genes: WP_001180881.1 or BE83_RS21395 or WP_000814402.1

3. ATP:anthranilate N-adenylyltransferase
   anthranilate + ATP <=> N-Adenylylanthranilate + Diphosphate  (cytosol)
   Genes: BE83_RS22490

4. 4-aminobenzoate,NADPH:oxygen oxidoreductase (1-hydroxylating, decarboxylating)
   4-Aminobenzoate + 2 H+ + NADPH + O2 => 4-Aminophenol + CO2 + H2O + NADP+  (cytosol)
   Genes: BE83_RS00655

5. 4-aminobenzoate,NADH:oxygen oxidoreductase (1-hydroxylating, decarboxylating)
   4-Aminobenzoate + 2 H+ + NADH + O2 => 4-Aminophenol + CO2 + H2O + NAD+  (cytosol)
   Genes: BE83_RS00655

6. Acylamide aminohydrolase, EC 3.5.1.4
   Benzamide + H2O => benzoate + Ammonium  (cytosol)
   Genes: BE83_RS22095

Genes: BE83_RS01390, WP_001180881.1, BE83_RS21395, WP_000814402.1, BE83_RS22490, BE83_RS00655, BE83_RS22095